Valine, leucine, and isoleucine metabolism in Blautia nov ERR2230116
Subsystem of AGORA2 Blautia nov ERR2230116, a genome-scale metabolic model of Blautia nov ERR2230116, version 2.01. It holds 22 reactions and 16 genes.

1. (R)-2,3-Dihydroxy-3-methylpentanoate:NADP+ oxidoreductase (23DHMPO), EC 1.1.1.86
   (R)-2,3-Dihydroxy-3-methylpentanoate + NADP+ <=> (R)-3-Hydroxy-3-methyl-2-oxopentanoate + H+ + NADPH  (cytosol)
   Genes: ERR2230116.contigs.RAST.CDS.1766

2. (S)-2-Aceto-2-hydroxybutanoate isomerase (2AHBUTI), EC 1.1.1.86, 5.4.99.3
   (S)-2-Aceto-2-hydroxybutanoate <=> (R)-3-Hydroxy-3-methyl-2-oxopentanoate  (cytosol)
   Genes: ERR2230116.contigs.RAST.CDS.1766

3. dihydroxy-acid dehydratase (2,3-dihydroxy-3-methylbutanoate) (DHAD1), EC 4.2.1.9
   (R)-2,3-Dihydroxy-3-methylbutanoate => 3-methyl-2-oxobutanoate + H2O  (cytosol)
   Genes: ERR2230116.contigs.RAST.CDS.2934

4. 3-methyl-2-oxobutanoate synthase (3MOBS), EC 2.3.3.13, 4.1.3.12
   3-Carboxy-3-hydroxy-4-methylpentanoate + CoA + H+ <=> 3-methyl-2-oxobutanoate + Acetyl-CoA + H2O  (cytosol)
   Genes: ERR2230116.contigs.RAST.CDS.1775

5. Valine Transaminase (VALTA), EC 2.6.1.42, 2.6.1.6
   2-Oxoglutarate + L-valine <=> 3-methyl-2-oxobutanoate + L-glutamate  (cytosol)
   Genes: ERR2230116.contigs.RAST.CDS.1505

6. Isoleucine Transaminase (ILETA), EC 2.6.1.42
   2-Oxoglutarate + L-isoleucine <=> 3-methyl-2-oxopentanoate + L-glutamate  (cytosol)
   Genes: ERR2230116.contigs.RAST.CDS.1505

7. 2-oxoisovalerate dehydrogenase (acylating; 3-methyl-2-oxopentanoate) (OIVD3), EC 1.2.1.25
   3-methyl-2-oxopentanoate + CoA + NAD+ => 2-methylbutanoyl-CoA(4-) + CO2 + NADH  (cytosol)

8. Leucine Transaminase (LEUTA), EC 2.6.1.42, 2.6.1.6, 2.6.1.67
   2-Oxoglutarate + L-leucine <=> 4-methyl-2-oxopentanoate + L-glutamate  (cytosol)
   Genes: ERR2230116.contigs.RAST.CDS.1505

9. 2-oxoisovalerate dehydrogenase (acylating; 4-methyl-2-oxopentaoate) (OIVD1r), EC 1.2.1.25
   4-methyl-2-oxopentanoate + CoA + NAD+ <=> CO2 + Isovaleryl-CoA + NADH  (cytosol)

10. Dihydroxy-acid dehydratase (2,3-dihydroxy-3-methylpentanoate) (DHAD2), EC 4.2.1.9
   (R)-2,3-Dihydroxy-3-methylpentanoate => 3-methyl-2-oxopentanoate + H2O  (cytosol)
   Genes: ERR2230116.contigs.RAST.CDS.2934

11. 3-isopropylmalate dehydrogenase (EC 1.1.1.85) (IPMDr)
   3-Carboxy-2-hydroxy-4-methylpentanoate + NAD+ <=> 3-Carboxy-4-methyl-2-oxopentanoate + H+ + NADH  (cytosol)
   Genes: ERR2230116.contigs.RAST.CDS.2935

12. 3-isopropylmalate dehydratase (IPPMIa), EC 4.2.1.33
   3-Carboxy-2-hydroxy-4-methylpentanoate <=> 2-Isopropylmaleate + H2O  (cytosol)
   Genes: (ERR2230116.contigs.RAST.CDS.3284 or ERR2230116.contigs.RAST.CDS.3282) or (ERR2230116.contigs.RAST.CDS.3283 or ERR2230116.contigs.RAST.CDS.3285) or ((ERR2230116.contigs.RAST.CDS.3283 or ERR2230116.contigs.RAST.CDS.3285) and (ERR2230116.contigs.RAST.CDS.3284 or ERR2230116.contigs.RAST.CDS.3282))

13. 2-isopropylmalate hydratase (IPPMIb), EC 4.2.1.33
   2-Isopropylmaleate + H2O <=> 3-Carboxy-3-hydroxy-4-methylpentanoate  (cytosol)
   Genes: (ERR2230116.contigs.RAST.CDS.3282 or ERR2230116.contigs.RAST.CDS.3284) or (ERR2230116.contigs.RAST.CDS.3285 or ERR2230116.contigs.RAST.CDS.3283) or ((ERR2230116.contigs.RAST.CDS.3285 or ERR2230116.contigs.RAST.CDS.3283) and (ERR2230116.contigs.RAST.CDS.3284 or ERR2230116.contigs.RAST.CDS.3282))

14. ketol-acid reductoisomerase (2,3-dihydroxy-3-methylbutanoate) (KARA1), EC 1.1.1.86
   (R)-2,3-Dihydroxy-3-methylbutanoate + NADP+ <=> (S)-2-Acetolactate + H+ + NADPH  (cytosol)
   Genes: ERR2230116.contigs.RAST.CDS.1766

15. 2-Acetolactate pyruvate-lyase (carboxylating) (ACLS_b), EC 2.2.1.6
   (S)-2-Acetolactate + Thiamine diphosphate <=> Hydroxy ethyl Thiamin diphosphate + Pyruvate  (cytosol)
   Genes: (ERR2230116.contigs.RAST.CDS.1363 or ERR2230116.contigs.RAST.CDS.1765) and (ERR2230116.contigs.RAST.CDS.2933 or ERR2230116.contigs.RAST.CDS.804 or ERR2230116.contigs.RAST.CDS.1362)

16. (S)-2-Aceto-2-hydroxybutanoate pyruvate-lyase (carboxylating) (ACHBPL), EC 2.2.1.6
   2-Oxobutanoate + Hydroxy ethyl Thiamin diphosphate <=> (S)-2-Aceto-2-hydroxybutanoate + Thiamine diphosphate  (cytosol)
   Genes: (ERR2230116.contigs.RAST.CDS.2933 or ERR2230116.contigs.RAST.CDS.1362 or ERR2230116.contigs.RAST.CDS.804) and (ERR2230116.contigs.RAST.CDS.1363 or ERR2230116.contigs.RAST.CDS.1765)

17. pyruvatethiamin diphosphate acetaldehydetransferase (ACLS_a), EC 2.2.1.6
   H+ + Pyruvate + Thiamine diphosphate => CO2 + Hydroxy ethyl Thiamin diphosphate  (cytosol)
   Genes: (ERR2230116.contigs.RAST.CDS.1363 or ERR2230116.contigs.RAST.CDS.1765) and (ERR2230116.contigs.RAST.CDS.804 or ERR2230116.contigs.RAST.CDS.1362 or ERR2230116.contigs.RAST.CDS.2933)

18. (S)-2-Acetolactate isomerase (ALACI), EC 5.4.99.3, 1.1.1.86
   (S)-2-Acetolactate <=> 2-Oxo-3-hydroxyisovalerate  (cytosol)
   Genes: ERR2230116.contigs.RAST.CDS.1766

19. ketol-acid reductoisomerase (2,3-dihydroxy-3-methylbutanoate) (KARA3), EC 1.1.1.86
   (R)-2,3-Dihydroxy-3-methylbutanoate + NADP+ <=> 2-Oxo-3-hydroxyisovalerate + H+ + NADPH  (cytosol)
   Genes: ERR2230116.contigs.RAST.CDS.1766

20. methylmalonate-semialdehyde dehydrogenase (MMSAD1), EC 1.2.1.27
   2-methyl-3-oxopropanoate + CoA + NAD+ => CO2 + NADH + Propanoyl-CoA  (cytosol)
   Genes: ERR2230116.contigs.RAST.CDS.195

21. methylmalonate-semialdehyde dehydrogenase (propanol) (MMSAD2), EC 1.2.1.27
   CoA + NAD+ + Propanal => H+ + NADH + Propanoyl-CoA  (cytosol)
   Genes: ERR2230116.contigs.RAST.CDS.2642

22. methylmalonate-semialdehyde dehydrogenase (malonic semialdehyde) (MMSAD3), EC 1.2.1.27
   CoA + 3-oxopropanoate + NAD+ => Acetyl-CoA + CO2 + NADH  (cytosol)
   Genes: ERR2230116.contigs.RAST.CDS.195